One subsystem of 1658109.0 (lanl/friendlyNets), a genome-scale metabolic model of Candidatus Stoquefichus sp. SB1: 11 reactions and 14 genes.
The model file names no subsystems; reactions are grouped by the subsystem or pathway that their identifiers have in BiGG, VMH, KEGG or MetaCyc, so a group may be only a fragment of its pathway.

1. Protein-N(pai)-phosphohistidine:sugar N(pai)-phosphotransferase, EC 2.7.1.69
   L-Sorbose + Protein N-pros-phosphohistidine <-> L-Sorbose 1P + Protein histidine  (cytosol)
   Genes: WP_050636844.1 or WP_050638012.1 or WP_050637455.1 or WP_050637818.1

2. rxn02313, EC 1.1.1.-
   NADPH + H+ + L-Sorbose 1P <-> Sorbitol 6-phosphate + NADP  (cytosol)
   Genes: WP_050635333.1

3. ATP:D-fructose-1-phosphate 6-phosphotransferase, EC 2.7.1.56
   ATP + D-fructose-1-phosphate -> ADP + H+ + D-fructose-1,6-bisphosphate  (cytosol)
   Genes: WP_050638106.1 and (WP_050638106.1 or WP_050635332.1 or WP_050637010.1)

4. D-allulose-6-phosphate 3-epimerase, EC 5.1.3.-
   Allulose 6-phosphate <-> H+ + D-fructose-6-phosphate  (cytosol)
   Genes: WP_050638216.1

5. D-Fructose 1-phosphate D-glyceraldehyde-3-phosphate-lyase, EC 4.1.2.13
   D-fructose-1-phosphate <-> D-Glyceraldehyde + Glycerone-phosphate  (cytosol)
   Genes: WP_050637989.1

6. L-Rhamnulose-1-phosphate lactaldehyde-lyase, EC 4.1.2.19
   L-Rhamnulose 1-phosphate <-> Glycerone-phosphate + L-Lactaldehyde  (cytosol)
   Genes: WP_050636396.1

7. L-Rhamnose ketol-isomerase, EC 5.3.1.14
   L-Rhamnose <-> L-Rhamnulose  (cytosol)
   Genes: WP_050636395.1

8. ATP:L-rhamnulose 1-phosphotransferase, EC 2.7.1.5
   L-Rhamnulose + ATP -> L-Rhamnulose 1-phosphate + ADP + H+  (cytosol)
   Genes: WP_050636394.1

9. L-Rhamnose ketol-isomerase, EC 5.3.1.14
   beta-L-Rhamnose <-> L-Rhamnulose  (cytosol)
   Genes: WP_050636395.1

10. L-Rhamnose ketol-isomerase, EC 5.3.1.14
   alpha-L-Rhamnose <-> L-Rhamnulose  (cytosol)
   Genes: WP_050636395.1

11. D-Mannose 6-phosphate 1,6-phosphomutase, EC 5.4.2.8
   D-mannose-6-phosphate <-> D-Mannose1-phosphate  (cytosol)
   Genes: WP_050637742.1

Subsystem: Fructose and mannose metabolism